341220.0 (lanl/friendlyNets): genome-scale metabolic model of Lactonifactor longoviformis
File 341220.0.xml in the GitHub repository lanl/friendlyNets.

The model has 1171 reactions, 1123 metabolites and 1070 genes. Metabolites by compartment: cytosol 1021, extracellular space 102.
The model file names no subsystems; reactions are grouped by the subsystem or pathway that their identifiers have in BiGG, VMH, KEGG or MetaCyc, so a group may be only a fragment of its pathway.

Subsystems (reactions, genes):
- Reactions with no subsystem: 257, 241
- Transport: 122, 200
- Exchange and demand reactions: 105, 0
- Purine metabolism: 64, 62
- Pyrimidine metabolism: 53, 42
- Porphyrin and chlorophyll metabolism: 35, 25
- Arginine and proline metabolism: 26, 39
- Fatty acid biosynthesis: 24, 16
- Phenylalanine, tyrosine and tryptophan biosynthesis: 22, 21
- Glycine, serine and threonine metabolism: 20, 51
- Alanine, aspartate and glutamate metabolism: 19, 38
- Glycolysis / Gluconeogenesis: 18, 51
- Amino sugar and nucleotide sugar metabolism: 18, 20
- Pentose phosphate pathway: 16, 41
- Nicotinate and nicotinamide metabolism: 15, 15
- Galactose metabolism: 15, 22
- Cysteine and methionine metabolism: 14, 20
- Terpenoid backbone biosynthesis: 14, 10
- Lysine biosynthesis: 13, 13
- Folate biosynthesis: 12, 13
- Pentose and glucuronate interconversions: 12, 19
- Histidine metabolism: 11, 17
- Valine, leucine and isoleucine biosynthesis: 11, 16
- Ubiquinone and other terpenoid-quinone biosynthesis: 11, 6
- One carbon pool by folate: 10, 11
- Valine, leucine and isoleucine degradation: 10, 7
- biotin biosynthesis I: 10, 8
- Pantothenate and CoA biosynthesis: 9, 14
- Riboflavin metabolism: 9, 5
- Thiamine metabolism: 9, 7
- Citrate cycle (TCA cycle): 8, 38
- Propanoate metabolism: 8, 29
- Peptidoglycan biosynthesis: 7, 7
- Starch and sucrose metabolism: 7, 8
- Vitamin B6 metabolism: 7, 10
- Streptomycin biosynthesis: 6, 13
- Glycerophospholipid metabolism: 6, 8
- Fatty acid elongation: 6, 2
- Glyoxylate and dicarboxylate metabolism: 6, 9
- Pyruvate metabolism: 6, 14
- Biotin metabolism: 6, 2
- Methane metabolism: 5, 8
- Carbon fixation in photosynthetic organisms: 5, 23
- Lysine degradation: 4, 5
- Nitrogen metabolism: 4, 3
- Glycerolipid metabolism: 4, 17
- superpathway of chorismate metabolism: 4, 1
- Butanoate metabolism: 4, 10
- molybdenum cofactor biosynthesis: 4, 4
- Fructose and mannose metabolism: 3, 7
- D-Glutamine and D-glutamate metabolism: 3, 3
- ubiquinol-8 biosynthesis (eukaryotic): 3, 0
- glycine biosynthesis II: 3, 0
- Benzoate degradation: 2, 2
- Taurine and hypotaurine metabolism: 2, 2
- Phenylalanine metabolism: 2, 16
- Phosphonate and phosphinate metabolism: 2, 2
- Lipoic acid metabolism: 2, 3
- adenosylcobalamin biosynthesis II (aerobic): 2, 1
- D-Alanine metabolism: 2, 4
- Sulfur metabolism: 2, 2
- long-chain fatty acid activation: 2, 2
- enterobacterial common antigen biosynthesis: 2, 1
- thiazole biosynthesis II (aerobic bacteria): 2, 2
- reductive acetyl coenzyme A pathway I (homoacetogenic bacteria): 2, 5
- L-methionine biosynthesis I: 2, 0
- Biosynthesis of siderophore group nonribosomal peptides: 1, 1
- S-adenosyl-L-methionine cycle I: 1, 1
- superpathway of (Kdo)2-lipid A biosynthesis: 1, 1
- (aminomethyl)phosphonate degradation: 1, 1
- 2-deoxy-D-glucose 6-phosphate degradation: 1, 3
- Fatty Acid Degradation: 1, 2
- L-lysine biosynthesis I: 1, 2
- superoxide radicals degradation: 1, 1
- Ascorbate and aldarate metabolism: 1, 1
- Aminoacyl-tRNA biosynthesis: 1, 1
- rubber biosynthesis: 1, 1
- glycerol degradation V: 1, 4
- Glutathione metabolism: 1, 3
- Tyrosine metabolism: 1, 1
- superpathway of methylglyoxal degradation: 1, 1
- Synthesis and degradation of ketone bodies: 1, 1
- acetoin degradation: 1, 7
- ophiobolin F biosynthesis: 1, 1
- phenylmercury acetate degradation: 1, 1
- Selenocompound metabolism: 1, 1
- Caprolactam degradation: 1, 1
- beta-Alanine metabolism: 1, 6
- Aminobenzoate degradation: 1, 1
- Lipopolysaccharide biosynthesis: 1, 2
- 9-decynoate biosynthesis: 1, 2
- sedoheptulose bisphosphate bypass: 1, 4
- thiamine diphosphate biosynthesis I (E. coli): 1, 1
- thiazole biosynthesis I (facultative anaerobic bacteria): 1, 1
- pyruvate fermentation to acetate and lactate I: 1, 4
- S-methyl-5'-thioadenosine degradation III: 1, 2
- methylerythritol phosphate pathway I: 1, 1
- glycogen degradation I: 1, 2
- Tryptophan metabolism: 1, 0
- L-lysine degradation VII: 1, 0
- poly(ribitol phosphate) wall teichoic acid biosynthesis I (B. subtilis): 1, 0
- trehalose biosynthesis I: 1, 0
- pyridoxal 5'-phosphate biosynthesis II: 1, 0
- L-histidine degradation V: 1, 0
- mixed acid fermentation: 1, 0
- assimilatory sulfate reduction II: 1, 0
- L-cysteine degradation II: 1, 0
- ATP biosynthesis: 1, 0

Biomass reaction biomass: 0.00719528 Siroheme + 0.00719528 Mn2+ + 0.00719528 Sulfate + 0.00309563 Stearoyllipoteichoic acid (n=24), linked, glucose substituted + 0.0251172 phosphatidylethanolamine dioctadecanoyl + 0.00719528 Heme + 0.00309563 Stearoyllipoteichoic acid (n=24), linked, N-acetyl-D-glucosamine + 0.00309563 tcam + 0.00719528 2-Demethylmenaquinone 8 + 0.0116907 dGTP + 0.00719528 S-Adenosyl-L-methionine + 0.409331 Glycine + 0.176189 L-Phenylalanine + RNA transcription + Protein biosynthesis + 0.161028 L-Proline + 0.00719528 Calomide + 0.00719528 Tetrahydrofolate + 0.00719528 FAD + 0.0544956 L-Tryptophan + 0.0151845 TTP + 0.0424026 GTP + 0.00309563 glycerol teichoic acid (n=45), linked, unsubstituted + 0.11104 L-Tyrosine + 0.0251172 Phosphatidylglycerol dioctadecanoyl + 0.186842 L-Threonine + 0.00309563 Stearoyllipoteichoic acid (n=24), linked, unsubstituted + 0.267561 L-Alanine + 0.0261242 CTP + 0.261005 L-Glutamine + 41.2914 ATP + 0.00719528 NADP + 0.056954 L-Cysteine + 0.00719528 Fe2+ + 0.00719528 BIOT + 0.193398 L-Arginine + 0.00719528 Putrescine + 0.34746 L-Leucine + 0.00719528 UDP-N-acetylglucosamine + 0.0251172 Stearoylcardiolipin (B. subtilis) + 0.00719528 CoA + 0.00719528 ACP + 0.00719528 Spermidine + 0.148326 L-Aspartate + 0.00719528 TPP + 0.00309563 glycerol teichoic acid (n=45), linked, D-ala substituted + 0.00719528 Mg + 0.00309563 Bactoprenyl diphosphate + 0.00719528 NAD + DNA replication + 0.261005 L-Glutamate + 0.00309563 Peptidoglycan polymer (n subunits) + 0.0151845 dATP + 0.00719528 FMN + 0.00719528 Ca2+ + 0.00719528 K+ + 0.216753 L-Serine + 0.00719528 GSH + 0.00719528 Zn2+ + 0.00719528 Menaquinone 8 + 0.307716 L-Valine + 0.148326 L-Asparagine + 41.257 H+ + 0.00309563 Stearoyllipoteichoic acid (n=24), linked, D-alanine substituted + 0.0819482 L-Histidine + 0.113498 L-Methionine + 0.00719528 Cl- + 0.0116907 dCTP + 0.00719528 Riboflavin + 0.270429 L-Isoleucine + 0.0282247 UTP + 0.00719528 5-Methyltetrahydrofolate + 0.00719528 fe3 + 0.323695 L-Lysine + 0.00719528 10-Formyltetrahydrofolate + 0.00309563 glycerol teichoic acid (n=45), linked, glucose substituted + 0.00719528 Ubiquinone-8 + 0.00719528 Co2+ + 0.00719528 Cu2+ + 0.00719528 Pyridoxal phosphate => 0.00719528 apo-ACP + Biomass + 0.00719528 Cobinamide + 41.2498 Phosphate + 0.00719528 Dimethylbenzimidazole + 41.257 ADP + 0.0123825 Peptidoglycan polymer (n-1 subunits) + 45.354 H2O + 0.184897 PPi